# Efferocytosis - Klebsiella michiganensis RC10
KEGG pathway kmi04148
Organism: Klebsiella michiganensis RC10 (Prokaryotes > Bacteria > Enterobacteria > Klebsiella)
Derived from the reference map by orthology, which does not show that the pathway is active here.
Class: Cellular Processes > Transport and catabolism

[Genes]
* VW41_10880: hypothetical protein [K01476; EC 3.5.3.1]
* VW41_20170: ornithine decarboxylase [K01581; EC 4.1.1.17]
